Alanine, aspartate and glutamate metabolism - Rhodococcus sp. M8-50
KEGG pathway rhos00250
Organism: Rhodococcus sp. M8-50 (Prokaryotes > Bacteria > Actinomycetota > Rhodococcus)
The steps and any description are KEGG's general ones. This genome's genes are matched to them by orthology.
Only part of this genome's gene assignments is listed here.
Class: Metabolism > Amino acid metabolism

Reactions
* 4-Aminobutanoate <=> Succinate semialdehyde. 4-Aminobutanoate + 2-Oxoglutarate <=> Succinate semialdehyde + L-Glutamate (R01648, EC 2.6.1.19). Catalysed by 4-aminobutyrate aminotransferase / (S)-3-amino-2-methylpropionate transaminase / 5-aminovalerate transaminase: gabT (QWW67_11940), gabT (QWW67_16960).
* L-Glutamate <=> Ammonia + 2-Oxoglutarate. L-Glutamate + NADP+ + H2O <=> 2-Oxoglutarate + Ammonia + NADPH + H+ (R00248, EC 1.4.1.13, 1.4.1.4). Catalysed by glutamate dehydrogenase (NADP+): gdhA (QWW67_00345); glutamate synthase (NADPH) large chain: gltB (QWW67_04555), gltB (QWW67_17640); glutamate synthase (NADPH) small chain: QWW67_17645.
* L-Glutamine + 2-Oxoglutarate => L-Glutamate. 2 L-Glutamate + NADP+ <=> L-Glutamine + 2-Oxoglutarate + NADPH + H+ (R00114, EC 1.4.1.13). Catalysed by glutamate synthase (NADPH) large chain: gltB; glutamate synthase (NADPH) small chain: QWW67_17645.
* L-Glutamate => L-Glutamine. ATP + L-Glutamate + Ammonia <=> ADP + Orthophosphate + L-Glutamine (R00253, EC 6.3.1.2). Catalysed by glutamine synthetase: glnA (QWW67_05375).
* L-Glutamine => Ammonia + L-Glutamate. L-Glutamine + H2O <=> L-Glutamate + Ammonia (R00256, EC 3.5.1.2, 6.3.5.5). Catalysed by carbamoyl-phosphate synthase large subunit: carB (QWW67_02775); carbamoyl-phosphate synthase small subunit: carA (QWW67_02770); phosphoribosylformylglycinamidine synthase subunit PurQ / glutaminase: purQ (QWW67_22600).
* L-Glutamine => Carbamoyl phosphate. 2 ATP + L-Glutamine + HCO3- + H2O <=> 2 ADP + Orthophosphate + L-Glutamate + Carbamoyl phosphate (R00575, EC 6.3.5.5). Catalysed by carbamoyl-phosphate synthase large subunit: carB; carbamoyl-phosphate synthase small subunit: carA.
* L-Glutamine => D-Glucosamine 6-phosphate. L-Glutamine + D-Fructose 6-phosphate <=> L-Glutamate + D-Glucosamine 6-phosphate (R00768, EC 2.6.1.16). Catalysed by glutamine---fructose-6-phosphate transaminase (isomerizing): glmS (QWW67_07745).
* L-Glutamine => 5-Phosphoribosylamine. 5-Phosphoribosylamine + Diphosphate + L-Glutamate <=> L-Glutamine + 5-Phospho-alpha-D-ribose 1-diphosphate + H2O (R01072, EC 2.4.2.14). Catalysed by amidophosphoribosyltransferase: purF (QWW67_22675).
* (S)-1-Pyrroline-5-carboxylate <=> L-Glutamate. (S)-1-Pyrroline-5-carboxylate + NAD+ + 2 H2O <=> L-Glutamate + NADH + H+ (R00707, EC 1.2.1.88). Catalysed by 1-pyrroline-5-carboxylate dehydrogenase: pruA (QWW67_26235).
* (S)-1-Pyrroline-5-carboxylate <=> L-Glutamate. (S)-1-Pyrroline-5-carboxylate + NADP+ + 2 H2O <=> L-Glutamate + NADPH + H+ (R00708, EC 1.2.1.88). Catalysed by 1-pyrroline-5-carboxylate dehydrogenase: pruA.
* L-Alanine <=> Pyruvate. L-Alanine + 2-Oxoglutarate <=> Pyruvate + L-Glutamate (R00258, EC 2.6.1.2). Catalysed by alanine-synthesizing transaminase: QWW67_10905.
* N6-(1,2-Dicarboxyethyl)-AMP => Fumarate. N6-(1,2-Dicarboxyethyl)-AMP <=> Fumarate + AMP (R01083, EC 4.3.2.2). Catalysed by adenylosuccinate lyase: purB (QWW67_22055).
* N-(L-Arginino)succinate => Fumarate. N-(L-Arginino)succinate <=> Fumarate + L-Arginine (R01086, EC 4.3.2.1). Catalysed by argininosuccinate lyase: argH (QWW67_03980).
